One subsystem of Path2Models BMID000000142694, a genome-scale metabolic model of Synechocystis sp. PCC 6803: 26 reactions and 26 genes.
The model assigns no subsystems; reactions are grouped by the KEGG pathway of their KEGG reaction, so a group may be only a fragment of its pathway. Arrows are two-way because the pipeline did not curate directions.

- H(+) + hydrogen peroxide + Iminoaspartate <-> dioxygen + L-aspartate(1-) in the intracellular. L-aspartate:oxygen oxidoreductase (EC 1.4.3.16), encoded by MYO_129940 or MetaCyc_GJOT_3014_MONOMER. KEGG R00481.
- H(+) + H(+) + Iminoaspartate + NADPH <-> L-aspartate(1-) + NADP(+) in the intracellular. L-aspartate:NADP+ oxidoreductase (deaminating) (EC 1.4.1.21), encoded by MYO_129940. KEGG R07407.
- H(+) + H(+) + NADH(2-) + Iminoaspartate <-> L-aspartate(1-) + NAD(+) in the intracellular. L-aspartate:NAD+ oxidoreductase (deaminating) (EC 1.4.1.21), encoded by MYO_129940. KEGG R07410.
- H2O + ATP + deamido-NAD(2-) + L-glutamine zwitterion <-> H(+) + diphosphate(3-) + AMP + NAD(+) + L-glutamate in the intracellular. Deamido-NAD+:L-glutamine amido-ligase (AMP-forming) (EC 6.3.1.5, 6.3.5.1), encoded by MYO_118290 or MetaCyc_GJOT_1834_MONOMER. KEGG R00257.
- H(+) + ATP + beta-nicotinamide D-ribonucleotide <-> diphosphate(3-) + NAD(+) in the intracellular. ATP:nicotinamide-nucleotide adenylyltransferase (EC 2.7.7.1, 2.7.7.18), encoded by MYO_17040 or MYO_127560 or MetaCyc_GJOT_2776_MONOMER. KEGG R00137.
- H(+) + NADP(+) + ADP <-> ATP + NAD(+) in the intracellular. ATP:NAD+ 2'-phosphotransferase (EC 2.7.1.23), encoded by MYO_114590 or MYO_119770 or MYO_19690 or MYO_19730 or MetaCyc_GJOT_1463_MONOMER or MetaCyc_GJOT_1985_MONOMER. KEGG R00104.
- NADPH + NAD(+) <-> NADH(2-) + NADP(+) in the intracellular. NADPH:NAD+ oxidoreductase (EC 1.6.1.1, 1.6.1.2), encoded by MYO_19690 or MYO_19730 or MYO_114590 or MYO_119770 or MetaCyc_GJOT_976_MONOMER or MetaCyc_GJOT_972_MONOMER. KEGG R00112.
- 2 H(+) + 2 NADH(2-) + dioxygen + 4-(6-hydroxypyridin-3-yl)-4-oxobutanoate <-> 4-oxobutanoate + H2O + 2 NAD(+) + pyridine-2,5-diol in the intracellular. 6-hydroxy-3-succinoylpyridine hydrolase (EC 1.14.13.163, 3.7.1.-), no gene assigned. KEGG R09472.
- H(+) + N-formylmaleamate <-> dioxygen + pyridine-2,5-diol in the intracellular. 2,5-dihydroxypyridine:oxygen 5,6-oxidoreductase (EC 1.13.11.9), no gene assigned. KEGG R09125.
- H(+) + diphosphate(3-) + AMP + NAD(+) <-> NH4(+) + ATP + deamido-NAD(2-) in the intracellular. deamido-NAD+:ammonia ligase (AMP-forming) (EC 6.3.1.5, 6.3.5.1), encoded by MYO_118290 or MetaCyc_GJOT_1834_MONOMER. KEGG R00189.
- H(+) + nicotinate beta-D-ribonucleotide + ATP <-> diphosphate(3-) + deamido-NAD(2-) in the intracellular. ATP:nicotinamide-nucleotide adenylyltransferase (EC 2.7.7.1, 2.7.7.18), encoded by MYO_17040 or MYO_127560 or MetaCyc_GJOT_706_MONOMER. KEGG R03005.
- 2 H(+) + 5-phosphoribosyl diphosphate + quinolinate(2-) <-> diphosphate(3-) + CO(2) + nicotinate beta-D-ribonucleotide in the intracellular. Nicotinate-nucleotide:pyrophosphate phosphoribosyltransferase (carboxylating) (EC 2.4.2.19), encoded by MYO_118380 or MetaCyc_GJOT_1844_MONOMER. KEGG R03348.
- nicotinate beta-D-ribonucleotide + H2O <-> beta-D-ribosylnicotinate + phosphate in the intracellular. Nicotinate D-ribonucleotide phosphohydrolase (EC 3.1.3.5), encoded by MYO_131580 or MYO_19130. KEGG R03346.
- H(+) + nicotinate + 5-phosphoribosyl diphosphate <-> diphosphate(3-) + nicotinate beta-D-ribonucleotide in the intracellular. Nicotinate D-ribonucleotide:diphosphate phosphoribosyltransferase (EC 2.4.2.11), encoded by MYO_127570 or MetaCyc_GJOT_2777_MONOMER. KEGG R01724.
- H2O + beta-nicotinamide D-ribonucleotide <-> NH4(+) + nicotinate beta-D-ribonucleotide in the intracellular. Nicotinamide-D-ribonucleotide amidohydrolase (EC 3.5.1.42), encoded by MetaCyc_GJOT_2486_MONOMER. KEGG R02322.
- H2O + maleamate <-> maleate(2-) + NH4(+) in the intracellular. maleamate amidohydrolase (EC 3.5.1.107), no gene assigned. KEGG R03540.
- fumarate(2-) <-> maleate(2-) in the intracellular. Maleate cis-trans-isomerase (EC 5.2.1.1), no gene assigned. KEGG R01087.
- H2O + nicotinamide <-> NH4(+) + nicotinate in the intracellular. Nicotinamide amidohydrolase (EC 3.5.1.19), encoded by MetaCyc_GJOT_2489_MONOMER. KEGG R01268.
- H2O + NAD(+) <-> H(+) + nicotinamide + ADP-D-ribose in the intracellular. NAD nucleosidase, mitochondrial (EC 3.2.2.5, 3.2.2.6, 3.5.1.-), no gene assigned. KEGG R00102.
- H2O + beta-nicotinamide D-ribonucleotide <-> H(+) + nicotinamide + D-ribose 5-phosphate in the intracellular. Nicotinamide D-ribonucleotide phosphoribohydrolase (EC 3.2.2.14), no gene assigned. KEGG R01270.
- H2O + NAD(+) <-> 2 H(+) + AMP + beta-nicotinamide D-ribonucleotide in the intracellular. NAD+ phosphohydrolase (EC 3.6.1.22, 3.6.1.9, 6.5.1.2), no gene assigned. KEGG R00103.
- H2O + beta-nicotinamide D-ribonucleotide <-> beta-nicotinamide D-riboside + phosphate in the intracellular. Nicotinamide ribonucleotide phosphohydrolase (EC 3.1.3.5), encoded by MYO_131580 or MYO_19130. KEGG R02323.
- H(+) + beta-nicotinamide D-ribonucleotide + ADP <-> beta-nicotinamide D-riboside + ATP in the intracellular. ATP:N-ribosylnicotinamide 5'-phosphotransferase (EC 2.7.1.22), no gene assigned. KEGG R02324.
- H2O + NADP(+) <-> NAD(+) + phosphate in the intracellular. NADP+ 2'-phosphohydrolase (EC 3.1.3.-), no gene assigned. KEGG R00118.
- Iminoaspartate + glycerone phosphate <-> 2 H2O + quinolinate(2-) + phosphate in the intracellular. glycerone phosphate:iminosuccinate alkyltransferase (cyclizing) (EC 2.5.1.72), encoded by MYO_130150 or MetaCyc_GJOT_3035_MONOMER. KEGG R04292.
- H2O + N-formylmaleamate <-> H(+) + formate + maleamate in the intracellular. N-formylmaleamic acid amidohydrolase (EC 3.5.1.106), no gene assigned. KEGG R09126.

Genes: MYO_129940, MetaCyc_GJOT_3014_MONOMER, MYO_130150, MetaCyc_GJOT_3035_MONOMER, MYO_118380, MetaCyc_GJOT_1844_MONOMER, MYO_131580, MYO_19130, MYO_17040, MYO_127560, MetaCyc_GJOT_706_MONOMER, MYO_118290, MetaCyc_GJOT_1834_MONOMER, MYO_127570, MetaCyc_GJOT_2777_MONOMER, MetaCyc_GJOT_2776_MONOMER, MYO_114590, MYO_119770, MYO_19690, MYO_19730, MetaCyc_GJOT_1463_MONOMER, MetaCyc_GJOT_1985_MONOMER, MetaCyc_GJOT_976_MONOMER, MetaCyc_GJOT_972_MONOMER, MetaCyc_GJOT_2486_MONOMER, MetaCyc_GJOT_2489_MONOMER

Subsystem: Nicotinate and nicotinamide metabolism